Pathway: One carbon pool by folate - Chlamydia trachomatis L2b/UCH-1/proctitis
KEGG pathway ctl00670
Organism: Chlamydia trachomatis L2b/UCH-1/proctitis (Prokaryotes > Bacteria > Chlamydiota > Chlamydia)
Derived from the reference map by orthology, which does not show that the pathway is active here.
Class: Metabolism > Metabolism of cofactors and vitamins

[C1-unit interconversion, prokaryotes (module M00140, partly present)]
1. Tetrahydrofolate <=> 5,10-Methylenetetrahydrofolate. 5,10-Methylenetetrahydrofolate + Glycine + H2O <=> Tetrahydrofolate + L-Serine (R00945, EC 2.1.2.1). Catalysed by glycine hydroxymethyltransferase: glyA (CTLon_0687).
2. 5,10-Methylenetetrahydrofolate <=> 5,10-Methenyltetrahydrofolate. 5,10-Methylenetetrahydrofolate + NADP+ <=> 5,10-Methenyltetrahydrofolate + NADPH (R01220, EC 1.5.1.5). Catalysed by methylenetetrahydrofolate dehydrogenase (NADP+) / methenyltetrahydrofolate cyclohydrolase: folD (CTLon_0329).
3. 5,10-Methenyltetrahydrofolate <=> 10-Formyltetrahydrofolate. 5,10-Methenyltetrahydrofolate + H2O <=> 10-Formyltetrahydrofolate + H+ (R01655, EC 3.5.4.9). Catalysed by methylenetetrahydrofolate dehydrogenase (NADP+) / methenyltetrahydrofolate cyclohydrolase: folD.
4. 10-Formyltetrahydrofolate <=> Tetrahydrofolate. Reaction R00943. No gene is listed for this step.

[Further reactions]
Dihydrofolate <=> Tetrahydrofolate. Tetrahydrofolate + NAD+ <=> Dihydrofolate + NADH + H+ (R00936, EC 1.5.1.3). Catalysed by dihydrofolate reductase: folA (CTLon_0870).
Dihydrofolate <=> Tetrahydrofolate. Tetrahydrofolate + NADP+ <=> Dihydrofolate + NADPH + H+ (R00939, EC 1.5.1.3). Catalysed by dihydrofolate reductase: folA.
Folinic acid => 5,10-Methenyltetrahydrofolate. ATP + Folinic acid + H+ <=> ADP + Orthophosphate + 5,10-Methenyltetrahydrofolate (R02301, EC 6.3.3.2). Catalysed by 5-formyltetrahydrofolate cyclo-ligase: CTLon_0017.
10-Formyltetrahydrofolate => Tetrahydrofolate. L-Methionyl-tRNA + 10-Formyltetrahydrofolate <=> Tetrahydrofolate + N-Formylmethionyl-tRNA (R03940, EC 2.1.2.9). Catalysed by methionyl-tRNA formyltransferase: fmt (CTLon_0787).
Folate => Tetrahydrofolate. Tetrahydrofolate + 2 NAD+ <=> Folate + 2 NADH + 2 H+ (R00937, EC 1.5.1.3). Catalysed by dihydrofolate reductase: folA.
Folate => Tetrahydrofolate. Tetrahydrofolate + 2 NADP+ <=> Folate + 2 NADPH + 2 H+ (R00940, EC 1.5.1.3). Catalysed by dihydrofolate reductase: folA.
Folate <=> Dihydrofolate. Dihydrofolate + NAD+ <=> Folate + NADH + H+ (R02235, EC 1.5.1.3). Catalysed by dihydrofolate reductase: folA.
Folate <=> Dihydrofolate. Dihydrofolate + NADP+ <=> Folate + NADPH + H+ (R02236, EC 1.5.1.3). Catalysed by dihydrofolate reductase: folA.
